One subsystem of TBepi4208_SEED_model (joshamilton/Hamilton_acI_2017), a genome-scale metabolic model of an organism or community that the file does not name: 5 reactions and 6 genes.
The model file names no subsystems; reactions are grouped by the subsystem or pathway that their identifiers have in BiGG, VMH, KEGG or MetaCyc, so a group may be only a fragment of its pathway.

reaction | equation | compartment | EC | gene rule | PMID
(S)-lactaldehyde:NAD+ oxidoreductase | L-Lactaldehyde + H2O + NAD <=> 2 H+ + L-Lactate + NADH | cytosol_0 | 1.2.1.21 | TBepi4208_CDS_1683 and TBepi4208_CDS_1683 | -
(S)-Lactate:ferricytochrome-c 2-oxidoreductase | L-Lactate + 2 Cytochrome c3+ <=> 2 H+ + Pyruvate + 2 Cytochrome c2+ | cytosol_0 | 1.1.2.3 | TBepi4208_CDS_1025 or TBepi4208_CDS_1707 | -
S-(2-Hydroxyacyl)glutathione hydrolase | H2O + (R)-S-Lactoylglutathione => H+ + GSH + D-Lactate | cytosol_0 | 3.1.2.6 | TBepi4208_CDS_1812 | -
(S)-Malate:NADP+ oxidoreductase(oxaloacetate-decarboxylating) | L-Malate + NADP => Pyruvate + CO2 + NADPH | cytosol_0 | 4.1.1.3 | TBepi4208_CDS_1588 | -
Orthophosphate:oxaloacetate carboxyl-lyase (phosphorylating) | 2 H+ + Oxaloacetate + Phosphate <=> H2O + CO2 + Phosphoenolpyruvate | cytosol_0 | 4.1.1.31 | TBepi4208_CDS_1672 | -

Subsystem: Pyruvate metabolism